Lipoic acid metabolism in Homo sapiens
Subsystem of model_modified (SysBioChalmers/EnzymeConstrained_humanModels), a genome-scale metabolic model of Homo sapiens. It holds 6 reactions and 3 genes.

reaction | equation | compartment | EC | gene rule | PMID
HMR_6398 | ATP + lipoic acid => lipoyl-AMP + PPi | cytosol | 2.7.7.63 | LIPT1 | 10103005
HMR_6399 | apoA1 + lipoyl-AMP => N6-(lipoyl)lysine + AMP | cytosol | 2.7.7.63 | LIPT1 | -
HMR_6400 | 2 H+ + octanoyl-[ACP] + 2 PAPS + 2 SAM => 2 5-deoxyadenosine + lipoyl-[ACP] + 2 methionine + 2 PAP | cytosol | 2.8.1.8, 2.3.1.181 | LIAS or LIPT2 | -
HMR_6401 | apoA1 + lipoyl-[ACP] => [ACP] + N6-(lipoyl)lysine | cytosol | 2.3.1.181 | LIPT2 | -
HMR_6402 | apoA1 + octanoyl-[ACP] => [ACP] + N6-(octanoyl)lysine | cytosol | 2.3.1.181 | LIPT2 | -
HMR_6403 | N6-(octanoyl)lysine + 2 H+ + 2 PAPS + 2 SAM => N6-(lipoyl)lysine + 2 5-deoxyadenosine + 2 methionine + 2 PAP | cytosol | 2.8.1.8 | LIAS | -